One subsystem of Lactobacillus odoratitofui DSM 19909 = JCM 15043 (Tjmoutinho/Lactobacillus), a genome-scale metabolic model of Secundilactobacillus odoratitofui DSM 19909 = JCM 15043: 7 reactions and 6 genes.
The model file names no subsystems; reactions are grouped by the subsystem or pathway that their identifiers have in BiGG, VMH, KEGG or MetaCyc, so a group may be only a fragment of its pathway.

reaction | equation | compartment | EC | gene rule | PMID
D-erythrose 4-phosphate:NAD+ oxidoreductase | H2O + NAD + D-Erythrose4-phosphate => NADH + 2 H+ + 4-Phosphoerythronate | cytosol | 1.2.1.72 | 1423776_._4_._peg_._2037 or 1423776_._4_._peg_._5 | -
ATP:pyridoxal 5'-phosphotransferase | ATP + Pyridoxal <=> ADP + Pyridoxal phosphate + H+ | cytosol | 2.7.1.35 | 1423776_._4_._peg_._178 or 1423776_._4_._peg_._91 | -
O-Phospho-4-hydroxy-L-threonine phospho-lyase (adding water) | H2O + 4-(Phosphonooxy)-threonine => Phosphate + 4-Hydroxy-L-threonine | cytosol | 4.2.3.1 | 1423776_._4_._peg_._550 | -
ATP:pyridoxine 5'-phosphotransferase | ATP + Pyridoxol <=> ADP + H+ + Pyridoxine phosphate | cytosol | 2.7.1.-, 2.7.1.35 | 1423776_._4_._peg_._178 or 1423776_._4_._peg_._91 | -
ATP:pyridoxal 5'-phosphotransferase | ATP + PM <=> ADP + H+ + Pyridoxamine phosphate | cytosol | 2.7.1.35 | 1423776_._4_._peg_._178 or 1423776_._4_._peg_._91 | -
O-Phospho-4-hydroxy-L-threonine:2-oxoglutarate aminotransferase | 2-Oxoglutarate + 4-(Phosphonooxy)-threonine <=> L-Glutamate + 2-Oxo-3-hydroxy-4-phosphobutanoate | cytosol | 2.6.1.52 | 1423776_._4_._peg_._2209 | -
Pyridoxal 5-phosphate synthase | L-Glutamine + Glyceraldehyde3-phosphate + D-Ribulose5-phosphate => 3 H2O + Phosphate + Pyridoxal phosphate + L-Glutamate + H+ | cytosol | - | - | -

Genes: 1423776_._4_._peg_._2037, 1423776_._4_._peg_._5, 1423776_._4_._peg_._178, 1423776_._4_._peg_._91, 1423776_._4_._peg_._550, 1423776_._4_._peg_._2209

Subsystem: Vitamin B6 metabolism